One subsystem of Neisseria bacilliformis 914 NLAC 0 29744 674333 (ModelSEED/AGORA2_models), a genome-scale metabolic model of Neisseria bacilliformis: 5 reactions and 4 genes.
The model file names no subsystems; reactions are grouped by the subsystem or pathway that their identifiers have in BiGG, VMH, KEGG or MetaCyc, so a group may be only a fragment of its pathway.

- L-alanine ⇌ D-alanine in the cytoplasm. Alanine Racemase (EC 5.1.1.1), encoded by ADE87_RS09400.
- 2 D-alanine + ATP → ADP + D-Alanyl-D-alanine + proton + hydrogenphosphate in the cytoplasm. D-alanine--D-alanine ligase (EC 6.3.2.4), no gene assigned.
- L-aspartate + Water + O2 → Hydrogen peroxide + Ammonium + Oxaloacetate in the cytoplasm. L-aspartate oxidase (EC 1.4.3.16), encoded by ADE87_RS03475.
- 2-Oxoglutarate + L-aspartate ⇌ L-glutamate + Oxaloacetate in the cytoplasm. Aspartate Transaminase (EC 2.6.1.1), encoded by ADE87_RS09515.
- L-aspartate → Fumarate + Ammonium in the cytoplasm. L-aspartase (EC 4.3.1.1), encoded by ADE87_RS05975.

Genes: ADE87_RS09400, ADE87_RS03475, ADE87_RS05975, ADE87_RS09515

Subsystem: Alanine and Aspartate Metabolism